One subsystem of 1261062.4 (emmamglass/bacterialvaginosis_interactions), a genome-scale metabolic model of Gardnerella pickettii JCP8017A: 4 reactions and 10 genes.
The model file names no subsystems; reactions are grouped by the subsystem or pathway that their identifiers have in BiGG, VMH, KEGG or MetaCyc, so a group may be only a fragment of its pathway.
Identifiers like azt:TSH58p_03810 are KEGG genes, often of other species, which seem to stand in for this genome's matching genes.

- Selenate + ATP <-> PPi + Adenylylselenate in the cytosol. ATP:selenate adenylyltransferase (EC 2.7.7.4), encoded by azt:TSH58p_03810 or gak:X907_0578 or rpe:RPE_1761 or abq:ABAZ39_06030.
- Selenohomocysteine + 5-Methyltetrahydropteroyltri-L-glutamate <-> Selenomethionine + Tetrahydropteroyltri-L-glutamate in the cytosol. 5-methyltetrahydropteroyltri-L-glutamate:L-selenohomocysteine Se-methyltransferase (EC 2.1.1.13, 2.1.1.14), encoded by gvh:HMPREF9231_0819 or daa:AKL17_2636.
- Selenite + 3 NADPH + 4 H+ <-> Selenide + 3 H2O + 3 NADP in the cytosol. Hydrogen selenide:NADP+ oxidoreductase (EC 1.8.1.-, 1.8.1.9), encoded by gvg:HMPREF0421_20118 or tsm:ASU32_13775 or cmr:Cycma_1744 or psyh:D0S48_18060.
- Methylselenic acid + 2 NADPH + 3 H+ <-> Methaneselenol + 2 H2O + 2 NADP in the cytosol. methaneselenol:NADP+ oxidoreductase (EC 1.8.1.9), encoded by gvg:HMPREF0421_20118 or tsm:ASU32_13775 or cmr:Cycma_1744 or psyh:D0S48_18060.

Genes: azt:TSH58p_03810, gak:X907_0578, rpe:RPE_1761, abq:ABAZ39_06030, gvh:HMPREF9231_0819, daa:AKL17_2636, gvg:HMPREF0421_20118, tsm:ASU32_13775, cmr:Cycma_1744, psyh:D0S48_18060

Subsystem: Selenocompound metabolism